Path2Models BMID000000141895: Folate biosynthesis
Organism: Acinetobacter baumannii (strain 1656-2)
27 reactions and 18 genes.
The model assigns no subsystems; reactions are grouped by the KEGG pathway of their KEGG reaction, so a group may be only a fragment of its pathway. Arrows are two-way because the pipeline did not curate directions.

- H(+) + NADH(2-) + folate ⇌ dihydrofolate(2-) + NAD(+) in the intracellular. dihydrofolate:NAD+ oxidoreductase (EC 1.5.1.3), encoded by ABK1_0499.
- H(+) + NADH(2-) + dihydrofolate(2-) ⇌ (6S)-5,6,7,8-tetrahydrofolate + NAD(+) in the intracellular. 5,6,7,8-tetrahydrofolate:NAD+ oxidoreductase (EC 1.5.1.3), encoded by ABK1_0499.
- 2 H(+) + 2 NADH(2-) + folate ⇌ (6S)-5,6,7,8-tetrahydrofolate + 2 NAD(+) in the intracellular. 5,6,7,8-tetrahydrofolate:NAD+ oxidoreductase (EC 1.5.1.3), encoded by ABK1_0499.
- H(+) + dihydrofolate(2-) + NADPH ⇌ NADP(+) + (6S)-5,6,7,8-tetrahydrofolate in the intracellular. 5,6,7,8-tetrahydrofolate:NADP+ oxidoreductase (EC 1.5.1.3), encoded by ABK1_0499.
- H(+) + NADPH + folate ⇌ dihydrofolate(2-) + NADP(+) in the intracellular. dihydrofolate:NADP+ oxidoreductase (EC 1.5.1.3), encoded by ABK1_0499.
- H(+) + dihydrofolate(2-) + ADP + phosphate ⇌ ATP + L-glutamate + 7,8-dihydropteroate in the intracellular. 7,8-dihydropteroate:L-glutamate ligase (ADP-forming) (EC 6.3.2.12, 6.3.2.17), encoded by ABK1_3168.
- 2-Amino-4-hydroxy-6-hydroxymethyl-7,8-dihydropteridine diphosphate + 4-aminobenzoate ⇌ diphosphate(3-) + 7,8-dihydropteroate in the intracellular. 2-amino-4-hydroxy-6-hydroxymethyl-7,8-dihydropteridine-diphosphate:4-aminobenzoate 2-amino-4-hydroxydihydropteridine-6-methenyltransferase (EC 2.5.1.15), encoded by ABK1_0255 or ABK1_1142 or ABK1_2977.
- H2O + 7,8-dihydropteroate ⇌ 4-aminobenzoate + 2-amino-6-(hydroxymethyl)-7,8-dihydropteridin-4-ol in the intracellular. 2-amino-4-hydroxy-6-hydroxymethyl-7,8-dihydropteridine:4-aminobenzoate 2-amino-4-hydroxydihydropteridine-6-methenyltransferase (EC 2.5.1.15), encoded by ABK1_0255 or ABK1_1142 or ABK1_2977.
- H(+) + 2-Amino-4-hydroxy-6-hydroxymethyl-7,8-dihydropteridine diphosphate + AMP ⇌ ATP + 2-amino-6-(hydroxymethyl)-7,8-dihydropteridin-4-ol in the intracellular. ATP:2-amino-4-hydroxy-6-hydroxymethyl-7,8-dihydropteridine 6'-pyrophosphotransferase (EC 2.7.6.3), encoded by ABK1_0624 or ABK1_1347.
- 7,8-dihydroneopterin ⇌ glycolaldehyde + 2-amino-6-(hydroxymethyl)-7,8-dihydropteridin-4-ol in the intracellular. 2-amino-4-hydroxy-6-(D-erythro-1,2,3-trihydroxypropyl)-7,8-dihydropteridine glycolaldehyde-lyase (EC 4.1.2.25), encoded by ABK1_1346.
- H(+) + pyruvate + 4-aminobenzoate ⇌ 4-amino-4-deoxychorismate(1-) in the intracellular. 4-amino-4-deoxychorismate pyruvate-lyase (EC 4.1.3.38), encoded by ABK1_2860.
- chorismate(2-) + L-glutamine zwitterion ⇌ 4-amino-4-deoxychorismate(1-) + L-glutamate in the intracellular. chorismate:L-glutamine aminotransferase (EC 2.6.1.85), encoded by ABK1_0671.
- Tetrahydrofolyl-[Glu](n) + ATP + L-glutamate ⇌ Tetrahydrofolyl-[Glu](n) + ADP + phosphate in the intracellular. Tetrahydrofolyl-[Glu](n):L-glutamate gamma-ligase (ADP-forming) (EC 6.3.2.17), encoded by ABK1_3168.
- ATP + (6S)-5,6,7,8-tetrahydrofolate + L-glutamate ⇌ a tetrahydrofolate-glutamate + ADP + phosphate in the intracellular. Tetrahydrofolate:L-glutamate gamma-ligase (ADP-forming) (EC 6.3.2.17), encoded by ABK1_3168.
- H2O + GTP ⇌ diphosphate(3-) + cyclic pyranopterin monophosphate hydrate in the intracellular. GTP 8,9-lyase (cyclic pyranopterin monophosphate-forming) (EC 4.1.99.18), encoded by ABK1_2590.
- cyclic pyranopterin monophosphate hydrate + 2 a sulfur acceptor ⇌ Molybdopterin in the intracellular. R09395, encoded by ABK1_2588.
- 2 H(+) + 2 NADPH + folate ⇌ 2 NADP(+) + (6S)-5,6,7,8-tetrahydrofolate in the intracellular. 5,6,7,8-tetrahydrofolate:NADP+ oxidoreductase (EC 1.5.1.3), encoded by ABK1_0499.
- 3 H(+) + 7-cyano-7-deazaguanine + 2 NADPH ⇌ 7-ammoniomethyl-7-deazaguanine + 2 NADP(+) in the intracellular. 7-aminomethyl-7-carbaguanine:NADP+ oxidoreductase (EC 1.7.1.13), encoded by ABK1_1174.
- H(+) + H2O + GTP ⇌ Formamidopyrimidine nucleoside triphosphate in the intracellular. GTP 8,9-hydrolase (EC 3.5.4.16), encoded by ABK1_2678.
- H2O + Formamidopyrimidine nucleoside triphosphate ⇌ 2 H(+) + formate + triaminopyrimidine triphosphate in the intracellular. formamidopyrimidine nucleoside triphosphate amidohydrolase (EC 3.5.4.16), encoded by ABK1_2678.
- H(+) + triaminopyrimidine triphosphate ⇌ 2,5-Diamino-6-(5'-triphosphoryl-3',4'-trihydroxy-2'-oxopentyl)- amino-4-oxopyrimidine in the intracellular. 2,5-Diaminopyrimidine nucleoside triphosphate mutase (EC 3.5.4.16), encoded by ABK1_2678.
- H(+) + H2O + 7,8-dihydroneopterin 3'-triphosphate(4-) ⇌ 2,5-Diamino-6-(5'-triphosphoryl-3',4'-trihydroxy-2'-oxopentyl)- amino-4-oxopyrimidine in the intracellular. 2-Amino-4-hydroxy-6-(erythro-1,2,3-trihydroxypropyl) dihydropteridine triphosphate hydrolase (EC 3.5.4.16), encoded by ABK1_2678.
- H(+) + H2O + 7-cyano-7-deazaguanine + ADP + phosphate ⇌ NH4(+) + ATP + 7-carboxy-7-deazaguanine in the intracellular. 7-carboxy-7-carbaguanine:ammonia ligase (ADP-forming) (EC 6.3.4.20), encoded by ABK1_2870.
- H(+) + 6-carboxy-5,6,7,8-tetrahydropterin ⇌ NH4(+) + 7-carboxy-7-deazaguanine in the intracellular. 6-carboxy-5,6,7,8-tetrahydropterin ammonia-lyase (EC 4.3.99.3), encoded by ABK1_2869.
- 3 H2O + 7,8-dihydroneopterin 3'-triphosphate(4-) ⇌ 2 H(+) + 3 phosphate + 7,8-dihydroneopterin in the intracellular. 2-Amino-4-hydroxy-6-(erythro-1,2,3-trihydroxypropyl) dihydropteridine triphosphate phosphohydrolase (alkaline optimum) (EC 3.1.3.1), encoded by ABK1_2974.
- H(+) + triphosphate(4-) + 6-pyruvoyl-5,6,7,8-tetrahydropterin ⇌ H(+) + 7,8-dihydroneopterin 3'-triphosphate(4-) in the intracellular. 2-amino-4-hydroxy-6-(erythro-1,2,3-trihydroxypropyl) dihydropteridine triphosphate lyase (EC 4.2.3.12), encoded by ABK1_2072.
- H(+) + H2O + 7,8-dihydroneopterin 3'-triphosphate(4-) ⇌ 2 H(+) + 6-carboxy-5,6,7,8-tetrahydropterin + triphosphate(4-) + acetaldehyde in the intracellular. 7,8-dihydroneopterin 3'-triphosphate acetaldehyde-lyase (6-carboxy-5,6,7,8-tetrahydropterin and triphosphate-forming) (EC 4.1.2.50), encoded by ABK1_2072.

Genes: ABK1_0499, ABK1_0671, ABK1_2860, ABK1_3168, ABK1_0255, ABK1_1142, ABK1_2977, ABK1_0624, ABK1_1347, ABK1_1346, ABK1_2678, ABK1_2974, ABK1_2072, ABK1_2590, ABK1_2588, ABK1_2869, ABK1_2870, ABK1_1174